Cardiolipin Biosynthesis CL(8:0/14:0/i-17:0/i-20:0) (SMP0230449)

Organism: Homo sapiens
Category: Metabolite Pathway / Metabolic

Summary
Cardiolipin (CL) is an important component of the inner mitochondrial membrane where it constitutes about 20% of the total lipid composition. It is essential for the optimal function of numerous enzymes that are involved in mitochondrial energy metabolism (Wikipedia). Cardiolipin biosynthesis occurs mainly in the mitochondria, but there also exists an alternative synthesis route for CDP-diacylglycerol that takes place in the endoplasmic reticulum. This second route may supplement this pathway. All membrane-localized enzymes are coloured dark green in the image. First, dihydroxyacetone phosphate (or glycerone phosphate) from glycolysis is used by the cytosolic enzyme glycerol-3-phosphate dehydrogenase [NAD(+)] to synthesize sn-glycerol 3-phosphate. Second, the mitochondrial outer membrane enzyme glycerol-3-phosphate acyltransferase esterifies an acyl-group to the sn-1 position of sn-glycerol 3-phosphate to form 1-acyl-sn-glycerol 3-phosphate (lysophosphatidic acid or LPA). Third, the enzyme 1-acyl-sn-glycerol-3-phosphate acyltransferase converts LPA into phosphatidic acid (PA or 1,2-diacyl-sn-glycerol 3-phosphate) by esterifying an acyl-group to the sn-2 position of the glycerol backbone. PA is then transferred to the inner mitochondrial membrane to continue cardiolipin synthesis. Fourth, magnesium-dependent phosphatidate cytidylyltransferase catalyzes the conversion of PA into CDP-diacylglycerol. Fifth, CDP-diacylglycerol--glycerol-3-phosphate 3-phosphatidyltransferase synthesizes phosphatidylglycerophosphate (PGP). Sixth, phosphatidylglycerophosphatase and protein-tyrosine phosphatase dephosphorylates PGP to form phosphatidylglycerol (PG). Last, cardiolipin synthase catalyzes the synthesis of cardiolipin by transferring a phosphatidyl group from a second CDP-diacylglycerol to PG. It requires a divalent metal cation cofactor.

Reactions among these elements
1. Dihydroxyacetone phosphate + NADH => Glycerol 3-phosphate + NAD; enzyme: Glycerol-3-phosphate dehydrogenase [NAD(+)], cytoplasmic (GPD1)
2. Octanoyl-CoA + Glycerol 3-phosphate => Coenzyme A + LysoPA(8:0/0:0); enzyme: Glycerol-3-phosphate acyltransferase (GPAM)
3. LysoPA(8:0/0:0) + Tetradecanoyl-CoA  => Coenzyme A + PA(8:0/14:0); enzyme: 1-Acyl-sn-glycerol-3-phosphate acyltransferase epsilon

Proteins
Glycerol-3-phosphate dehydrogenase [NAD(+)], cytoplasmic (GPD1, P21695); 1-Acyl-sn-glycerol-3-phosphate acyltransferase epsilon (AGPAT5, Q9NUQ2); Phosphatidate cytidylyltransferase 2 (CDS2, O95674); CDP-diacylglycerol--glycerol-3-phosphate 3-phosphatidyltransferase, mitochondrial (PGS1, Q32NB8); Phosphatidylglycerophosphatase and protein-tyrosine phosphatase 1 (PTPMT1, Q8WUK0); Cardiolipin synthase (CRLS1, Q9UJA2); Glycerol-3-phosphate acyltransferase

Genes in the diagram
GPAM

Metabolites
CDP-DG(i-17:0/i-20:0); Coenzyme A; Cytidine monophosphate; Cytidine triphosphate; Dihydroxyacetone phosphate; Glycerol 3-phosphate; Hydrogen Ion; LysoPA(8:0/0:0); NAD; NADH; Octanoyl-CoA; PA(8:0/14:0); PG(16:0/16:0); Phosphate; Pyrophosphate; Tetradecanoyl-CoA ; Water

References
PMID 16678169, PMID 21173190, PMID 22409430, PMID 18238778, PMID 24549054, PMID 7772607, PMID 14702039, PMID 17974005